Terpenoid backbone biosynthesis in Helicobacter pylori Hp H 11
Subsystem of AGORA2 Helicobacter pylori Hp H 11, a genome-scale metabolic model of Helicobacter pylori Hp H 11, version 2.01. It holds 14 reactions and 9 genes.
Reactions are grouped by the subsystem they have in other AGORA2 strains.

reaction | equation | compartment | EC | gene rule | PMID
DXPS: 1-deoxy-D-xylulose 5-phosphate synthase | Glyceraldehyde 3-phosphate + H+ + Pyruvate → CO2 + 1-deoxy-D-xylulose 5-phosphate | cytoplasm | 4.1.3.37 | 992064.3.1306.peg | -
DXPRIr: 1-deoxy-D-xylulose reductoisomerase, reversible | 1-deoxy-D-xylulose 5-phosphate + H+ + NADPH ⇌ 2-C-methyl-D-erythritol 4-phosphate + NADP+ | cytoplasm | 1.1.1.267 | AYS41_RS02170 or WP_000260756.1 | -
MEPCT: 2-C-methyl-D-erythritol 4-phosphate cytidylyltransferase | 2-C-methyl-D-erythritol 4-phosphate + CTP + H+ → 4-(cytidine 5-diphospho)-2-C-methyl-D-erythritol + Diphosphate | cytoplasm | 2.7.7.60 | AYS41_RS05865 | -
CDPMEK: 4-(cytidine 5-diphospho)-2-C-methyl-D-erythritol kinase | 4-(cytidine 5-diphospho)-2-C-methyl-D-erythritol + ATP → 2-phospho-4-(cytidine 5-diphospho)-2-C-methyl-D-erythritol + ADP + H+ | cytoplasm | 2.7.1.148 | AYS41_RS00200 | -
MECDPS: 2-C-methyl-D-erythritol 2,4-cyclodiphosphate synthase | 2-phospho-4-(cytidine 5-diphospho)-2-C-methyl-D-erythritol → 2-C-methyl-D-erythritol 2,4-cyclodiphosphate + CMP | cytoplasm | 4.6.1.12 | AYS41_RS05865 | -
MECDPDH2: 2C-methyl-D-erythritol 2,4 cyclodiphosphate dehydratase | 2-C-methyl-D-erythritol 2,4-cyclodiphosphate + NADH → 1-hydroxy-2-methyl-2-(E)-butenyl 4-diphosphate + H2O + NAD+ | cytoplasm | 1.17.7.1 | AYS41_RS03950 | -
DMPPS: 1-hydroxy-2-methyl-2-(E)-butenyl 4-diphosphate reductase (dmpp) | 1-hydroxy-2-methyl-2-(E)-butenyl 4-diphosphate + H+ + NADH → Dimethylallyl diphosphate + H2O + NAD+ | cytoplasm | 1.17.1.2 | AYS41_RS03065 or WP_000403562.1 | -
DMPPS2r: 4-hydroxy-3-methylbut-2-enyl diphosphate reductase (NADP), reversible | 1-hydroxy-2-methyl-2-(E)-butenyl 4-diphosphate + H+ + NADPH ⇌ Dimethylallyl diphosphate + H2O + NADP+ | cytoplasm | 1.17.1.2 | AYS41_RS03065 or WP_000403562.1 | -
LCNGDMAT: dimethylallyl-diphosphate:leachianone-G 2-dimethylallyltransferase | Dimethylallyl diphosphate + Leachianone G ⇌ Diphosphate + Sophoraflavanone G | cytoplasm | - | AYS41_RS00050 | -
IPDPS: 1-hydroxy-2-methyl-2-(E)-butenyl 4-diphosphate reductase (ipdp) | 1-hydroxy-2-methyl-2-(E)-butenyl 4-diphosphate + H+ + NADH → H2O + Isopentenyl diphosphate + NAD+ | cytoplasm | 1.17.1.2 | AYS41_RS03065 or WP_000403562.1 | -
HETT: all-trans-Heptaprenyltransferase | all-trans-Heptaprenyl diphosphate + Isopentenyl diphosphate → all-trans-Octaprenyl diphosphate + Diphosphate | cytoplasm | 2.5.1.90 | - | -
HEXTT: trans-hexaprenyltranstransferase | all-trans-Hexaprenyl diphosphate + Isopentenyl diphosphate → all-trans-Heptaprenyl diphosphate + Diphosphate | cytoplasm | 2.5.1.30 | - | -
IPFPHS: Hexaprenyl-pyrophosphate-synthase | Farnesyl diphosphate + 3 Isopentenyl diphosphate → all-trans-Hexaprenyl diphosphate + 3 Diphosphate | cytoplasm | 2.5.1.83 | - | -
IPDPS2: isopentenyl-diphosphateNAD(P)+ oxidoreductase | 1-hydroxy-2-methyl-2-(E)-butenyl 4-diphosphate + H+ + NADPH → H2O + Isopentenyl diphosphate + NADP+ | cytoplasm | 1.17.1.2 | WP_000403562.1 or AYS41_RS03065 | -

Genes: AYS41_RS00200, AYS41_RS03065, WP_000403562.1, AYS41_RS02170, WP_000260756.1, 992064.3.1306.peg, AYS41_RS00050, AYS41_RS03950, AYS41_RS05865